Cysteine and methionine metabolism in Prevotella sp. UBA6836
Subsystem of 1947196.0 (lanl/friendlyNets), a genome-scale metabolic model of Prevotella sp. UBA6836. It holds 15 reactions and 12 genes.
The model file names no subsystems; reactions are grouped by the subsystem or pathway that their identifiers have in BiGG, VMH, KEGG or MetaCyc, so a group may be only a fragment of its pathway.

- Acetyl-CoA + L-Serine -> CoA + O-Acetyl-L-serine in the cytosol. acetyl-CoA:L-serine O-acetyltransferase (EC 2.3.1.30), encoded by MCX4293395.1.
- H2S + O-Acetyl-L-serine -> Acetate + L-Cysteine in the cytosol. O3-acetyl-L-serine:hydrogen-sulfide 2-amino-2-carboxyethyltransferase (EC 2.5.1.47, 2.5.1.65), encoded by MCX4294462.1.
- 2-Oxoglutarate + L-Cysteine <-> Mercaptopyruvate + L-Glutamate in the cytosol. L-Cysteine:2-oxoglutarate aminotransferase (EC 2.6.1.1, 2.6.1.3), encoded by MCX4294532.1 or MCX4292646.1 or MCX4293580.1.
- L-Cysteine + O-Succinyl-L-homoserine <-> (2R)-2-azaniumyl-4-{[(2R)-2-azaniumyl-2-carboxylatoethyl]sulfanyl}butanoate + Succinate + H+ in the cytosol. O-Succinyl-L-homoserine succinate-lyase (adding cysteine) (EC 2.5.1.48, 4.2.99.9), encoded by MCX4292526.1.
- 2-Oxoglutarate + L-Cysteine -> D-Glutamate + Mercaptopyruvate in the cytosol. L-cysteine:2-oxoglutarate aminotransferase (EC 2.6.1.1), no gene assigned.
- 5-Methylthioadenosine + H2O <-> Adenine + 5-Methylthio-D-ribose in the cytosol. Methylthioadenosine methylthioribohydrolase (EC 3.2.2.16, 3.2.2.9), encoded by MCX4292482.1 and MCX4292482.1.
- H2O + S-Adenosyl-homocysteine <-> Adenine + S-Ribosylhomocysteine in the cytosol. S-Adenosyl-L-homocysteine homocysteinylribohydrolase (EC 3.2.2.9), encoded by MCX4292482.1.
- H2S + O-Acetyl-L-homoserine -> Acetate + Homocysteine in the cytosol. O-acetyl-L-homoserine:hydrogen sulfide S-(3-amino-3-carboxypropyl)transferase (EC 2.5.1.49, 4.2.99.10), encoded by MCX4292526.1.
- Homocysteine + 5-Methyltetrahydrofolate <-> L-Methionine + Tetrahydrofolate in the cytosol. 5-Methyltetrahydrofolate:L-homocysteine S-methyltransferase (EC 2.1.1.13), encoded by MCX4293291.1 or MCX4293139.1.
- L-Methionine + H2O + trdox <-> L-Methionine S-oxide + trdrd in the cytosol. L-methionine:oxidized-thioredoxin S-oxidoreductase (EC 1.8.4.13, 1.8.4.14), encoded by MCX4294477.1.
- O-Acetyl-L-homoserine + H2S2O3 + trdrd -> Acetate + H+ + Sulfite + Homocysteine + trdox in the cytosol. O-acetyl-L-homoserine acetate-lyase (L-homocysteine forming), encoded by MCX4292526.1.
- H2O + ATP + L-Methionine -> Phosphate + PPi + S-Adenosyl-L-methionine + H+ in the cytosol. ATP:L-methionine S-adenosyltransferase (EC 2.5.1.6), no gene assigned.
- Succinyl-CoA + L-Homoserine -> CoA + O-Succinyl-L-homoserine in the cytosol. Succinyl-CoA:L-homoserine O-succinyltransferase (EC 2.3.1.46), encoded by MCX4293240.1.
- O-Succinyl-L-homoserine + H2S -> Succinate + Homocysteine in the cytosol. O4-succinyl-L-homoserine:hydrogen sulfide S-(3-amino-3-carboxypropyl)transferase (EC 2.5.1.-, 2.5.1.48), encoded by MCX4292526.1.
- 3-Sulfinoalanine + H+ <-> Sulfur dioxide + L-Alanine in the cytosol. 3-Sulfino-L-alanine 4-carboxy-lyase (EC 4.1.1.12), encoded by MCX4293953.1.